One subsystem of Alcanivorax-pacificus (paromita98/RECONSTRUCTION-OF-GENOME-SCALE-METABOLIC-MODEL), a genome-scale metabolic model of Isoalcanivorax pacificus: 3 reactions and 1 gene.

1. Isocitrate:NAD+ oxidoreductase (decarboxylating), EC 1.1.1.286, 1.1.1.41
   NAD + Isocitrate → CO2 + NADH + 2-Oxoglutarate  (cytosol)

2. N6-(L-1,3-Dicarboxypropyl)-L-lysine:NAD+ oxidoreductase (L-lysine-forming), EC 1.5.1.7
   H2O + NAD + Saccharopine ⇌ H+ + NADH + 2-Oxoglutarate + L-Lysine  (cytosol)
   Genes: NZ_CP004387_1_1571698_1572714

3. L-2-Aminoadipate:2-oxoglutarate aminotransferase, EC 2.6.1.39
   2-Oxoglutarate + L-2-Aminoadipate ⇌ L-Glutamate + 2-Oxoadipate  (cytosol)

Subsystem: L-lysine biosynthesis IV